1496.5989.PATRIC.KEGGprot.bhi (csbl/cdifficile_diet_interactions): Transport
Organism: an organism or community that the file does not name
40 reactions.
The model file names no subsystems; reactions are grouped by the subsystem or pathway that their identifiers have in BiGG, VMH, KEGG or MetaCyc, so a group may be only a fragment of its pathway.

1. calcium (Ca+2) transport via diffusion (extracellular to periplasm)
   Ca2+ [extracellular] <=> Ca2+ [cytosol]

2. Trans-Rxnbwi-115362.Ce.Maizeexp.Val_Val
   L-Valine [extracellular] <=> L-Valine [cytosol]

3. Hypoxanthine transport via diffusion (extracellular to periplasm)
   HYXN [extracellular] <=> HYXN [cytosol]

4. MAN6P transport in/out via proton symport
   D-mannose-6-phosphate [extracellular] + H+ [extracellular] <=> H+ [cytosol] + D-mannose-6-phosphate [cytosol]

5. Mannose-6-phosphate transport via phosphate antiport (periplasm)
   2 Phosphate [extracellular] + D-mannose-6-phosphate [extracellular] <=> 2 Phosphate [cytosol] + D-mannose-6-phosphate [cytosol]

6. sodium proton antiporter (H:NA is 1.5) (periplasm)
   2 Na+ [extracellular] + 3 H+ [extracellular] <=> 2 Na+ [cytosol] + 3 H+ [cytosol]

7. magnesium transport in/out via permease (no H+), EC 1.A.35.-.-
   Mg [extracellular] <=> Mg [cytosol]

8. Trithionate Reductase
   Trithionate [extracellular] + Menaquinol 8 [extracellular] <=> Menaquinone 8 [cytosol] + Sulfite [cytosol] + H2S2O3 [cytosol]

9. sulfate transport exchange via proton symport
   H+ [extracellular] + Sulfite [extracellular] <=> H+ [cytosol] + Sulfite [cytosol]

10. Cotransport of L-histidine and H+
   2 L-Histidine [extracellular] + 2 H+ [extracellular] <=> 2 H+ [cytosol] + 2 L-Histidine [cytosol]

11. Trans-Rxnbwi-115362.Ce.Maizeexp.Lys_Lys
   L-Lysine [extracellular] <=> L-Lysine [cytosol]

12. Chloride/Proton Antiport
   2 Cl- [extracellular] + H+ [extracellular] <=> H+ [cytosol] + 2 Cl- [cytosol]

13. Cotransport of L-methionine and H+
   2 L-Methionine [extracellular] + 2 H+ [extracellular] <=> 2 L-Methionine [cytosol] + 2 H+ [cytosol]

14. Nitrite reductase (Menaquinol-8)
   Nitrite [extracellular] + H+ [extracellular] + 3 Menaquinol 8 [extracellular] => 2 H2O [cytosol] + NH3 [cytosol] + 3 Menaquinone 8 [cytosol]

15. tryptophan uptake
   L-Tryptophan [extracellular] <=> L-Tryptophan [cytosol]

16. TRANS-RXN0-240.cp
   BIOT [extracellular] <=> BIOT [cytosol]

17. sucrose transport transport via diffusion (extracellular to periplasm)
   Sucrose [extracellular] <=> Sucrose [cytosol]

18. L-tyrosine transport via diffusion (extracellular to periplasm)
   L-Tyrosine [extracellular] <=> L-Tyrosine [cytosol]

19. RXN0-5267.cp
   4 H+ [extracellular] <=> 4 H+ [cytosol]

20. manganese transport in via permease (no H+)
   Mn2+ [extracellular] <=> Mn2+ [cytosol]

21. L-arginine transport via diffusion (extracellular to periplasm)
   L-Arginine [extracellular] <=> L-Arginine [cytosol]

22. sodium independent glutamine/arginine exchange
   L-Arginine [extracellular] + L-Glutamine [extracellular] <=> L-Arginine [cytosol] + L-Glutamine [cytosol]

23. L-isoleucine transport via diffusion (extracellular to periplasm)
   L-Isoleucine [extracellular] <=> L-Isoleucine [cytosol]

24. Pantothenate transport via diffusion (extracellular to periplasm)
   PAN [extracellular] <=> PAN [cytosol]

25. -
   L-Glutamate [extracellular] + L-Proline [extracellular] <=> L-Glutamate [cytosol] + L-Proline [cytosol]

26. Aspartate-glutamate transporter
   L-Glutamate [extracellular] + L-Aspartate [extracellular] <=> L-Glutamate [cytosol] + L-Aspartate [cytosol]

27. Riboflavin permease
   Riboflavin [extracellular] <=> Riboflavin [cytosol]

28. cobalt (Co+2) transport via diffusion (extracellular to periplasm)
   Co2+ [extracellular] <=> Co2+ [cytosol]

29. Nicotinamide acid uptake
   Nicotinamide [extracellular] <=> Nicotinamide [cytosol]

30. Folate Transport (Plasma Membrane)
   Folate [extracellular] <=> Folate [cytosol]

31. cytosine transport via diffusion (extracellular to periplasm)
   Cytosine [extracellular] <=> Cytosine [cytosol]

32. Cotransport of L-leucine and H+
   2 H+ [extracellular] + 2 L-Leucine [extracellular] <=> 2 H+ [cytosol] + 2 L-Leucine [cytosol]

33. Cotransport of L-phenylalanine and H+
   2 L-Phenylalanine [extracellular] + 2 H+ [extracellular] <=> 2 L-Phenylalanine [cytosol] + 2 H+ [cytosol]

34. Vitamin B6 Transport (Plasma Membrane)
   Pyridoxol [extracellular] <=> Pyridoxol [cytosol]

35. L-threonine  via sodium symport (periplasm)
   L-Threonine [extracellular] + Na+ [extracellular] <=> L-Threonine [cytosol] + Na+ [cytosol]

36. Cotransport of L-glycine and H+
   2 Glycine [extracellular] + 2 H+ [extracellular] <=> 2 Glycine [cytosol] + 2 H+ [cytosol]

37. Cotransport of L-cysteine and H+
   2 H+ [extracellular] + 2 L-Cysteine [extracellular] <=> 2 H+ [cytosol] + 2 L-Cysteine [cytosol]

38. Cotransport of L-alanine and H+
   2 L-Alanine [extracellular] + 2 H+ [extracellular] <=> 2 L-Alanine [cytosol] + 2 H+ [cytosol]

39. Trans-Rxnbwi-115362.Ce.Maizeexp.Asn_Asn
   L-Asparagine [extracellular] <=> L-Asparagine [cytosol]

40. Cotransport of L-serine and H+
   2 L-Serine [extracellular] + 2 H+ [extracellular] <=> 2 L-Serine [cytosol] + 2 H+ [cytosol]